One subsystem of Generated from BioCyc Pathway/Genome Database (bernardnguyen/RetSynth), a genome-scale metabolic model of an organism or community that the file does not name: 3 reactions and 12 genes.

1. meso-2,6-Diaminoheptanedioate carboxy-lyase, EC 4.1.1.20
   H+ + meso-diaminopimelate → CO2 + L-lysine  (CCO-CYTOSOL)
   Genes: (b2838) or (AT5G11880) or (AT3G14390) or (G-5081)

2. L-Aspartate-4-semialdehyde hydro-lyase (adding pyruvate and, EC 4.3.3.7
   pyruvate + L-aspartate-semialdehyde → (2S,4S)-4-hydroxy-2,3,4,5-tetrahydrodipicolinate + H2O + H+  (CCO-CYTOSOL)
   Genes: (b2478) or (GM-DAPA) or (G-5065) or (G-4942)

3. RXN-14014, EC 1.17.1.8
   (2S,4S)-4-hydroxy-2,3,4,5-tetrahydrodipicolinate + NADPH + H+ → (S)-2,3,4,5-tetrahydrodipicolinate + NADP+ + H2O  (CCO-CYTOSOL)
   Genes: (b0031) or (Rv2773c) or () or (G-4943) or (G-5068)

Genes: b2838, AT5G11880, AT3G14390, G-5081, b0031, Rv2773c, G-4943, G-5068, b2478, GM-DAPA, G-5065, G-4942

Subsystem: PWY-5097, PWY-724, PWY-2942, PWY-2941, DAPLYSINESYN-PWY, P4-PWY, PWY0-781